2702.96 (emmamglass/Gardnerella_Pangenome): Drug metabolism - other enzymes
Organism: Gardnerella vaginalis
5 reactions and 6 genes.
The model file names no subsystems; reactions are grouped by the subsystem or pathway that their identifiers have in BiGG, VMH, KEGG or MetaCyc, so a group may be only a fragment of its pathway.
Identifiers like bpsp:AH67_02765 are KEGG genes, often of other species, which seem to stand in for this genome's matching genes.

1. 6-Methylthiopurine 5'-Monophosphate Ribonucleotide:Diphosphate Phospho-D-Ribosyltransferase (rxn11766_c), EC 2.4.2.8
   6-Methylmercaptopurine + PRPP <-> 6-Methylthioinosine-5'-monophosphate + PPi + H+  (cytosol)
   Genes: bpsp:AH67_02765

2. 6-Thioinosine 5'-Monophosphate:Diphosphate Phospho-D-Ribosyltransferase (rxn11765_c), EC 2.4.2.8
   Mercaptopurine + PRPP <-> 6-Thioinosine 5'-monophosphate + PPi + H+  (cytosol)
   Genes: bpsp:AH67_02765

3. 6-thioinosine 5'-monophosphate:NAD+ oxidoreductase (rxn11768_c), EC 1.1.1.205
   6-Thioinosine 5'-monophosphate + H2O + NAD <-> 6-Thioxanthine 5'-monophosphate + NADH + H+  (cytosol)
   Genes: mla:Mlab_1382 or sij:SCIP_0454 or sij:SCIP_0721

4. 6-Thioxanthine 5'-Monophosphate:L-Glutamine Amido-Ligase (Amp-Forming) (rxn11772_c), EC 6.3.5.2
   H2O + ATP + L-Glutamine + 6-Thioxanthine 5'-monophosphate <-> 6-Thioguanosine monophosphate + PPi + AMP + L-Glutamate + 3 H+  (cytosol)
   Genes: bang:BBAG_0182 or sij:SCIP_0558

5. 6-Thioguanosine Monophosphate:Diphosphate Phospho-D-Ribosyltransferase (rxn11773_c), EC 2.4.2.8
   Thioguanine + PRPP <-> PPi + H+ + 6-Thioguanosine monophosphate  (cytosol)
   Genes: bpsp:AH67_02765